Pathway: Biosynthesis of secondary metabolites - Yersinia enterocolitica subsp. palearctica Y11 (serotype:0:3) (part 3 of 3)
KEGG pathway yey01110
Organism: Yersinia enterocolitica subsp. palearctica Y11 (serotype:0:3) (Prokaryotes > Bacteria > Enterobacteria > Yersinia)
Genes are placed on KEGG's reference pathway by orthology. The organism may not use every step.

Further reactions:
Phosphatidate <=> 1-Acyl-sn-glycerol 3-phosphate. Phosphatidate + CoA <=> 1-Acyl-sn-glycerol 3-phosphate + Acyl-CoA (R02241, EC 2.3.1.51). Catalysed by 1-acyl-sn-glycerol-3-phosphate acyltransferase: Y11_24801.
1,2-Diacyl-sn-glycerol <=> Phosphatidate. ATP + 1,2-Diacyl-sn-glycerol <=> ADP + Phosphatidate (R02240, EC 2.7.1.107). Catalysed by diacylglycerol kinase (ATP): Y11_27641.
Phosphatidylcholine <=> (9Z,12Z,15Z)-Octadecatrienoic acid. Phosphatidylcholine + H2O <=> 1-Acyl-sn-glycero-3-phosphocholine + (9Z,12Z,15Z)-Octadecatrienoic acid (R07859, EC 3.1.1.4). Catalysed by phospholipase A1/A2: phospholipase (Y11_34021).
Phosphatidylcholine <=> (9Z,12Z,15Z)-Octadecatrienoic acid. Phosphatidylcholine + H2O <=> 2-Acyl-sn-glycero-3-phosphocholine + (9Z,12Z,15Z)-Octadecatrienoic acid (R07860, EC 3.1.1.32). Catalysed by phospholipase A1/A2: phospholipase.
ADP <=> ATP. ATP + NDP <=> ADP + Nucleoside triphosphate (R00331, EC 2.7.4.6). Catalysed by nucleoside-diphosphate kinase: Y11_42871.
L-Glutamate 5-semialdehyde <=> L-Glutamyl 5-phosphate. L-Glutamate 5-semialdehyde + Orthophosphate + NADP+ <=> L-Glutamyl 5-phosphate + NADPH + H+ (R03313, EC 1.2.1.41). Catalysed by glutamate-5-semialdehyde dehydrogenase: Y11_21261.
N-Acetyl-L-glutamate 5-semialdehyde <=> N-Acetyl-L-glutamate 5-phosphate. N-Acetyl-L-glutamate 5-semialdehyde + Orthophosphate + NADP+ <=> N-Acetyl-L-glutamate 5-phosphate + NADPH + H+ (R03443, EC 1.2.1.38). Catalysed by N-acetyl-gamma-glutamyl-phosphate reductase: Y11_28091.
L-Ornithine <=> Putrescine. L-Ornithine <=> Putrescine + CO2 (R00670, EC 4.1.1.17). Catalysed by ornithine decarboxylase: Y11_23491, Y11_23611, Y11_36891.
S-Adenosylmethioninamine + Putrescine <=> Spermidine. S-Adenosylmethioninamine + Putrescine <=> 5'-Methylthioadenosine + Spermidine (R01920, EC 2.5.1.16). Catalysed by spermidine synthase: Y11_39421.
sn-Glycerol 3-phosphate <=> Glycerone phosphate. sn-Glycerol 3-phosphate + NAD+ <=> Glycerone phosphate + NADH + H+ (R00842, EC 1.1.1.94). Catalysed by glycerol-3-phosphate dehydrogenase (NAD(P)+): Y11_28771.
sn-Glycerol 3-phosphate <=> Glycerone phosphate. sn-Glycerol 3-phosphate + NADP+ <=> Glycerone phosphate + NADPH + H+ (R00844, EC 1.1.1.94). Catalysed by glycerol-3-phosphate dehydrogenase (NAD(P)+): Y11_28771.
sn-Glycerol 3-phosphate <=> Glycerone phosphate. sn-Glycerol 3-phosphate + FAD <=> Glycerone phosphate + FADH2 (R00848, EC 1.1.5.3). Catalysed by glycerol-3-phosphate dehydrogenase: Y11_31891, Y11_34121; glycerol-3-phosphate dehydrogenase subunit B: Y11_34131; glycerol-3-phosphate dehydrogenase subunit C: Y11_34141.
sn-Glycerol 3-phosphate <=> 1-Acyl-sn-glycerol 3-phosphate. sn-Glycerol 3-phosphate + Acyl-CoA <=> 1-Acyl-sn-glycerol 3-phosphate + CoA (R00851, EC 2.3.1.15). Catalysed by glycerol-3-phosphate O-acyltransferase: Y11_27651.
sn-Glycerol 3-phosphate <=> 1-Acyl-sn-glycerol 3-phosphate. Acyl phosphate + sn-Glycerol 3-phosphate <=> 1-Acyl-sn-glycerol 3-phosphate + Orthophosphate (R12241, EC 2.3.1.275). Catalysed by acyl phosphate:glycerol-3-phosphate acyltransferase: Y11_25051.
D-Ribulose 5-phosphate <=> D-Xylulose 5-phosphate (R01529, EC 5.1.3.1). Catalysed by ribulose-phosphate 3-epimerase: Y11_32371.
2-Polyprenyl-6-methoxyphenol <=> 2-Polyprenyl-6-methoxy-1,4-benzoquinone. 2-Polyprenyl-6-methoxyphenol + Oxygen <=> 2-Polyprenyl-6-methoxy-1,4-benzoquinone + H2O (R08773, EC 1.14.13.-). Catalysed by 2-octaprenyl-6-methoxyphenol hydroxylase: Y11_39871.
2-Polyprenyl-6-methoxy-1,4-benzoquinone <=> 2-Polyprenyl-3-methyl-6-methoxy-1,4-benzoquinone. 2-Polyprenyl-6-methoxy-1,4-benzoquinone + S-Adenosyl-L-methionine <=> 2-Polyprenyl-3-methyl-6-methoxy-1,4-benzoquinone + S-Adenosyl-L-homocysteine (R08774). Catalysed by demethylmenaquinone methyltransferase / 2-methoxy-6-polyprenyl-1,4-benzoquinol methylase: Y11_34631.
2-Polyprenyl-3-methyl-6-methoxy-1,4-benzoquinone <=> 2-Polyprenyl-3-methyl-5-hydroxy-6-methoxy-1,4-benzoquinone. 2-Polyprenyl-3-methyl-6-methoxy-1,4-benzoquinone + Reduced acceptor + Oxygen <=> 2-Polyprenyl-3-methyl-5-hydroxy-6-methoxy-1,4-benzoquinone + Acceptor + H2O (R08775, EC 1.14.13.-). Catalysed by 3-demethoxyubiquinol 3-hydroxylase: Y11_19051.
D-Fructose 6-phosphate <=> D-Fructose 1,6-bisphosphate. ATP + D-Fructose 6-phosphate <=> ADP + D-Fructose 1,6-bisphosphate (R00756, EC 2.7.1.11). Catalysed by 6-phosphofructokinase 1: Y11_28391.
D-Fructose 1,6-bisphosphate <=> Glycerone phosphate + D-Glyceraldehyde 3-phosphate (R01068, EC 4.1.2.13). Catalysed by fructose-bisphosphate aldolase, class II: Y11_23131.
D-Glyceraldehyde 3-phosphate <=> Glycerone phosphate (R01015, EC 5.3.1.1). Catalysed by triosephosphate isomerase (TIM): Y11_28361.
D-Glyceraldehyde 3-phosphate <=> 3-Phospho-D-glyceroyl phosphate. D-Glyceraldehyde 3-phosphate + Orthophosphate + NAD+ <=> 3-Phospho-D-glyceroyl phosphate + NADH + H+ (R01061, EC 1.2.1.12). Catalysed by glyceraldehyde 3-phosphate dehydrogenase (phosphorylating): Y11_11301.
D-Glyceraldehyde 3-phosphate + D-Fructose 6-phosphate <=> D-Erythrose 4-phosphate + D-Xylulose 5-phosphate. D-Fructose 6-phosphate + D-Glyceraldehyde 3-phosphate <=> D-Erythrose 4-phosphate + D-Xylulose 5-phosphate (R01067, EC 2.2.1.1). Catalysed by transketolase: Y11_23161.
D-Glyceraldehyde 3-phosphate + Sedoheptulose 7-phosphate <=> D-Xylulose 5-phosphate + D-Ribose 5-phosphate. Sedoheptulose 7-phosphate + D-Glyceraldehyde 3-phosphate <=> D-Ribose 5-phosphate + D-Xylulose 5-phosphate (R01641, EC 2.2.1.1). Catalysed by transketolase: Y11_23161.
D-Ribose 5-phosphate <=> 5-Phospho-alpha-D-ribose 1-diphosphate. ATP + D-Ribose 5-phosphate <=> AMP + 5-Phospho-alpha-D-ribose 1-diphosphate (R01049, EC 2.7.6.1). Catalysed by ribose-phosphate pyrophosphokinase: Y11_12591.
D-Ribose 5-phosphate <=> D-Ribulose 5-phosphate (R01056, EC 5.3.1.6). Catalysed by ribose 5-phosphate isomerase A: Y11_23041.
D-Glyceraldehyde 3-phosphate + Sedoheptulose 7-phosphate <=> D-Erythrose 4-phosphate + D-Fructose 6-phosphate. Sedoheptulose 7-phosphate + D-Glyceraldehyde 3-phosphate <=> D-Erythrose 4-phosphate + D-Fructose 6-phosphate (R08575, EC 2.2.1.2). Catalysed by transaldolase: Y11_38361.
D-Fructose 6-phosphate <=> D-Fructose 1,6-bisphosphate. D-Fructose 1,6-bisphosphate + H2O <=> D-Fructose 6-phosphate + Orthophosphate (R00762, EC 3.1.3.11). Catalysed by fructose-1,6-bisphosphatase II: Y11_28281; fructose-1,6-bisphosphatase I: Y11_36481.
2-Oxoadipate <=> Glutaryl-CoA. 2-Oxoadipate + CoA + NAD+ <=> Glutaryl-CoA + CO2 + NADH + H+ (R01933, EC 1.2.1.-). Catalysed by dihydrolipoyl dehydrogenase: Y11_27971, Y11_39321; 2-oxoglutarate dehydrogenase E2 component (dihydrolipoamide succinyltransferase): Y11_18591.
Indole <=> L-Tryptophan. L-Serine + Indole <=> L-Tryptophan + H2O (R00674, EC 4.2.1.20). Catalysed by tryptophan synthase alpha chain: Y11_10801; tryptophan synthase beta chain: Y11_10791.
S-Adenosyl-L-methionine <=> S-Adenosylmethioninamine. S-Adenosyl-L-methionine + H+ <=> S-Adenosylmethioninamine + CO2 (R00178, EC 4.1.1.50). Catalysed by S-adenosylmethionine decarboxylase: Y11_39411.
L-Arginine <=> L-Citrulline. L-Arginine + H2O <=> L-Citrulline + Ammonia (R00552, EC 3.5.3.6). Catalysed by arginine deiminase: Y11_37681.
L-Arginine <=> Agmatine. L-Arginine <=> Agmatine + CO2 (R00566, EC 4.1.1.19). Catalysed by arginine decarboxylase: Y11_23201.
Agmatine <=> N-Carbamoylputrescine. Agmatine + H2O <=> N-Carbamoylputrescine + Ammonia (R01416, EC 3.5.3.12). Catalysed by agmatine deiminase: Y11_23331.
Prephenate <=> 3-(4-Hydroxyphenyl)pyruvate. Prephenate + NAD+ <=> 3-(4-Hydroxyphenyl)pyruvate + CO2 + NADH + H+ (R01728, EC 1.3.1.12). Catalysed by chorismate mutase / prephenate dehydrogenase: chorismate.
Isocitrate <=> Oxalosuccinate. Isocitrate + NADP+ <=> Oxalosuccinate + NADPH + H+ (R01899, EC 1.1.1.42). Catalysed by isocitrate dehydrogenase: Y11_05681.
Oxalosuccinate <=> 2-Oxoglutarate. Oxalosuccinate <=> 2-Oxoglutarate + CO2 (R00268, EC 1.1.1.42). Catalysed by isocitrate dehydrogenase: Y11_05681.
(S)-Malate <=> Fumarate. (S)-Malate <=> Fumarate + H2O (R01082, EC 4.2.1.2). Catalysed by fumarate hydratase, class I: Y11_22271, Y11_31601; fumarate hydratase, class II: Y11_09961.
D-Glucose 1-phosphate <=> alpha-D-Glucose 6-phosphate (R00959, EC 5.4.2.2). Catalysed by phosphoglucomutase: Y11_18871.
alpha-D-Glucose 6-phosphate <=> beta-D-Glucose 6-phosphate (R02739, EC 5.1.3.15, 5.3.1.9). Catalysed by glucose-6-phosphate 1-epimerase: Y11_11311; glucose-6-phosphate isomerase: Y11_27761.
beta-D-Glucose 6-phosphate <=> D-Glucono-1,5-lactone 6-phosphate. beta-D-Glucose 6-phosphate + NADP+ <=> D-Glucono-1,5-lactone 6-phosphate + NADPH + H+ (R02736, EC 1.1.1.363, 1.1.1.49). Catalysed by glucose-6-phosphate 1-dehydrogenase: Y11_11721.
D-Glucono-1,5-lactone 6-phosphate <=> 6-Phospho-D-gluconate. D-Glucono-1,5-lactone 6-phosphate + H2O <=> 6-Phospho-D-gluconate (R02035, EC 3.1.1.31). Catalysed by 6-phosphogluconolactonase: Y11_18201, Y11_26711.
6-Phospho-D-gluconate <=> D-Ribulose 5-phosphate. 6-Phospho-D-gluconate + NADP+ <=> D-Ribulose 5-phosphate + CO2 + NADPH + H+ (R01528, EC 1.1.1.44). Catalysed by 6-phosphogluconate dehydrogenase: Y11_16601.
6-Phospho-D-gluconate <=> D-Ribulose 5-phosphate. 6-Phospho-D-gluconate + NAD+ <=> D-Ribulose 5-phosphate + CO2 + NADH + H+ (R10221, EC 1.1.1.343). Catalysed by 6-phosphogluconate dehydrogenase: Y11_16601.
beta-D-Glucose 6-phosphate <=> D-Glucono-1,5-lactone 6-phosphate. beta-D-Glucose 6-phosphate + NAD+ <=> D-Glucono-1,5-lactone 6-phosphate + NADH + H+ (R10907, EC 1.1.1.363). Catalysed by glucose-6-phosphate 1-dehydrogenase: Y11_11721.
alpha-D-Glucose 6-phosphate <=> beta-D-Fructose 6-phosphate (R02740, EC 5.3.1.9). Catalysed by glucose-6-phosphate isomerase: Y11_27761.
alpha-D-Glucose 6-phosphate <=> D-Fructose 6-phosphate (R13199, EC 5.3.1.9). Catalysed by glucose-6-phosphate isomerase: Y11_27761.
D-Glucose 1-phosphate <=> D-Glucose 6-phosphate (R08639, EC 5.4.2.2). Catalysed by phosphoglucomutase: Y11_18871.
D-Glucose 6-phosphate <=> D-Glucose. ATP + D-Glucose <=> ADP + D-Glucose 6-phosphate (R00299, EC 2.7.1.2). Catalysed by glucokinase: Y11_00921.
D-Glucose <=> D-Glucono-1,5-lactone. D-Glucose + Quinone <=> D-Glucono-1,5-lactone + Hydroquinone (R00305, EC 1.1.5.9). Catalysed by glucose dehydrogenase: Y11_43071.
D-Gluconic acid <=> 6-Phospho-D-gluconate. ATP + D-Gluconic acid <=> ADP + 6-Phospho-D-gluconate (R01737, EC 2.7.1.12). Catalysed by gluconokinase: Y11_02321, Y11_31771.
D-Glucose 6-phosphate <=> D-Fructose 6-phosphate (R00771, EC 5.3.1.9). Catalysed by glucose-6-phosphate isomerase: Y11_27761.
1D-myo-Inositol 3-phosphate <=> myo-Inositol. 1D-myo-Inositol 3-phosphate + H2O <=> myo-Inositol + Orthophosphate (R01187, EC 3.1.3.25). Catalysed by myo-inositol-1(or 4)-monophosphatase: Y11_09381, Y11_42681.
myo-Inositol <=> 2,4,6/3,5-Pentahydroxycyclohexanone. myo-Inositol + NAD+ <=> 2,4,6/3,5-Pentahydroxycyclohexanone + NADH + H+ (R01183, EC 1.1.1.18). Catalysed by myo-inositol 2-dehydrogenase / D-chiro-inositol 1-dehydrogenase: Y11_31711.
Starch <=> D-Glucose 1-phosphate. Starch + Orthophosphate <=> Amylose + D-Glucose 1-phosphate (R02111, EC 2.4.1.1). Catalysed by glycogen phosphorylase: Y11_31881, Y11_31961; 4-alpha-glucanotransferase: Y11_31971.
Starch <=> Maltose + Dextrin. Starch <=> Dextrin + Maltose (R02112, EC 3.2.1.1). Catalysed by alpha-amylase: Y11_13591, Y11_30231.
Maltodextrin <=> Maltose. Maltodextrin + H2O <=> Maltose (R11262, EC 3.2.1.1). Catalysed by alpha-amylase: Y11_13591, Y11_30231.
L-Homoserine <=> O-Succinyl-L-homoserine. Succinyl-CoA + L-Homoserine <=> CoA + O-Succinyl-L-homoserine (R01777, EC 2.3.1.46). Catalysed by homoserine O-succinyltransferase/O-acetyltransferase: Y11_27861.
O-Succinyl-L-homoserine <=> Succinate + L-Cystathionine. O-Succinyl-L-homoserine + L-Cysteine <=> L-Cystathionine + Succinate (R03260, EC 2.5.1.48). Catalysed by cystathionine gamma-synthase: Y11_28151.
Succinate <=> Succinyl-CoA. ATP + Succinate + CoA <=> ADP + Orthophosphate + Succinyl-CoA (R00405, EC 6.2.1.5). Catalysed by succinyl-CoA synthetase alpha subunit: Y11_18571; succinyl-CoA synthetase beta subunit: Y11_18581.
Succinate <=> Fumarate. Quinone + Succinate <=> Hydroquinone + Fumarate (R02164, EC 1.3.5.1). Catalysed by succinate dehydrogenase flavoprotein subunit: Y11_18621; succinate dehydrogenase iron-sulfur subunit: Y11_18611; succinate dehydrogenase cytochrome b subunit: Y11_18641; succinate dehydrogenase membrane anchor subunit: Y11_18631; succinate dehydrogenase flavoprotein subunit: Y11_35991; succinate dehydrogenase iron-sulfur subunit: Y11_35981; succinate dehydrogenase subunit C: Y11_35971; succinate dehydrogenase subunit D: Y11_35961.
L-Threonine <=> Glycine. L-Threonine <=> Glycine + Acetaldehyde (R00751, EC 4.1.2.48). Catalysed by threonine aldolase: Y11_03811.
L-Threonine <=> 2-Oxobutanoate. L-Threonine <=> 2-Oxobutanoate + Ammonia (R00996, EC 4.3.1.19). Catalysed by threonine dehydratase: Y11_30141, Y11_33461, Y11_35761.
Penicillin <=> Penicilloic acid. Penicillin + H2O <=> Penicilloic acid (R06363, EC 3.5.2.6). Catalysed by beta-lactamase class A: Y11_09911.
Fe-coproporphyrin III <=> Coproporphyrin III. Fe-coproporphyrin III + 2 H+ <=> Coproporphyrin III + Fe2+ (R11329, EC 4.99.1.9). Catalysed by protoporphyrin/coproporphyrin ferrochelatase: Y11_20001.
Aminofructose 6-phosphate <=> Iminoerythrose 4-phosphate. Aminofructose 6-phosphate + D-Ribose 5-phosphate <=> Iminoerythrose 4-phosphate + Sedoheptulose 7-phosphate (R06590, EC 2.2.1.1). Catalysed by transketolase: Y11_23161.
AMP <=> ADP. ATP + AMP <=> 2 ADP (R00127, EC 2.7.4.3). Catalysed by adenylate kinase: Y11_20011.
IMP <=> 1-(5'-Phosphoribosyl)-5-formamido-4-imidazolecarboxamide. IMP + H2O <=> 1-(5'-Phosphoribosyl)-5-formamido-4-imidazolecarboxamide (R01127, EC 3.5.4.10). Catalysed by phosphoribosylaminoimidazolecarboxamide formyltransferase / IMP cyclohydrolase: IMP (Y11_35111).
IMP <=> Xanthosine 5'-phosphate. IMP + NAD+ + H2O <=> Xanthosine 5'-phosphate + NADH + H+ (R01130, EC 1.1.1.205). Catalysed by IMP dehydrogenase: Y11_43021.
Xanthosine 5'-phosphate <=> Xanthine. Xanthosine 5'-phosphate + Diphosphate <=> Xanthine + 5-Phospho-alpha-D-ribose 1-diphosphate (R02142, EC 2.4.2.22, 2.4.2.8). Catalysed by hypoxanthine phosphoribosyltransferase: Y11_39451; xanthine phosphoribosyltransferase: Y11_21301.
Xanthosine 5'-phosphate <=> Xanthosine. Xanthosine 5'-phosphate + H2O <=> Xanthosine + Orthophosphate (R02719, EC 3.1.3.5). Catalysed by 5'-nucleotidase: Y11_19031; 5'/3'-nucleotidase: Y11_22771; 5'-nucleotidase / UDP-sugar diphosphatase: UDP-sugar (Y11_19841).
Xanthosine <=> Xanthine. Xanthosine + Orthophosphate <=> Xanthine + alpha-D-Ribose 1-phosphate (R02297, EC 2.4.2.1). Catalysed by purine-nucleoside phosphorylase: Y11_38081; purine/pyrimidine-nucleoside phosphorylase: Y11_21081.
L-Asparagine <=> L-Aspartate. ATP + L-Aspartate + Ammonia <=> AMP + Diphosphate + L-Asparagine (R00483, EC 6.3.1.1). Catalysed by aspartate--ammonia ligase: Y11_29621.
L-Asparagine <=> L-Aspartate. L-Asparagine + H2O <=> L-Aspartate + Ammonia (R00485, EC 3.5.1.1). Catalysed by L-asparaginase: Y11_04161, Y11_11231.
Sulfate <=> Adenylyl sulfate. ATP + Sulfate <=> Diphosphate + Adenylyl sulfate (R00529, EC 2.7.7.4). Catalysed by sulfate adenylyltransferase subunit 1: Y11_22841; sulfate adenylyltransferase subunit 2: Y11_22851.
L-Asparagine <=> L-Aspartate. ATP + L-Aspartate + L-Glutamine + H2O <=> AMP + Diphosphate + L-Asparagine + L-Glutamate (R00578, EC 6.3.5.4). Catalysed by asparagine synthase (glutamine-hydrolysing): Y11_19041.
N-Acetylornithine <=> L-Ornithine. N-Acetylornithine + H2O <=> Acetate + L-Ornithine (R00669, EC 3.5.1.16). Catalysed by acetylornithine deacetylase: Y11_28101.
Ethanol <=> Acetaldehyde. Ethanol + NAD+ <=> Acetaldehyde + NADH + H+ (R00754, EC 1.1.1.1). Catalysed by S-(hydroxymethyl)glutathione dehydrogenase / alcohol dehydrogenase: Y11_17241; acetaldehyde dehydrogenase / alcohol dehydrogenase: alcohol (Y11_11021).
5-Phosphoribosylamine <=> 5-Phospho-alpha-D-ribose 1-diphosphate. 5-Phosphoribosylamine + Diphosphate + L-Glutamate <=> L-Glutamine + 5-Phospho-alpha-D-ribose 1-diphosphate + H2O (R01072, EC 2.4.2.14). Catalysed by amidophosphoribosyltransferase: Y11_01851.
L-Leucine <=> 4-Methyl-2-oxopentanoate. L-Leucine + 2-Oxoglutarate <=> 4-Methyl-2-oxopentanoate + L-Glutamate (R01090, EC 2.6.1.42). Catalysed by branched-chain amino acid aminotransferase: Y11_33431.
Butanoyl-CoA <=> Crotonoyl-CoA. Butanoyl-CoA + NAD+ <=> Crotonoyl-CoA + NADH + H+ (R01171, EC 1.3.1.44). Catalysed by enoyl-[acyl-carrier protein] reductase / trans-2-enoyl-CoA reductase (NAD+): Y11_29991.
alpha-D-Glucose <=> beta-D-Glucose (R01602, EC 5.1.3.3). Catalysed by aldose 1-epimerase: Y11_18341.
beta-D-Glucose <=> beta-D-Glucose 6-phosphate. ATP + beta-D-Glucose <=> ADP + beta-D-Glucose 6-phosphate (R01600, EC 2.7.1.2). Catalysed by glucokinase: Y11_00921.
Apo-[acyl-carrier protein] <=> Acyl-carrier protein. CoA + Apo-[acyl-carrier protein] <=> Adenosine 3',5'-bisphosphate + Acyl-carrier protein (R01625, EC 2.7.8.7). Catalysed by holo-[acyl-carrier protein] synthase: Y11_42401; enterobactin synthetase component D / holo-[acyl-carrier protein] synthase: Y11_15271.
alpha-D-Glucose <=> alpha-D-Glucose 6-phosphate. ATP + alpha-D-Glucose <=> ADP + alpha-D-Glucose 6-phosphate (R01786, EC 2.7.1.2). Catalysed by glucokinase: Y11_00921.
(S)-3-Hydroxybutanoyl-CoA <=> Acetoacetyl-CoA. (S)-3-Hydroxybutanoyl-CoA + NAD+ <=> Acetoacetyl-CoA + NADH + H+ (R01975, EC 1.1.1.35). Catalysed by 3-hydroxyacyl-CoA dehydrogenase / enoyl-CoA hydratase / 3-hydroxybutyryl-CoA epimerase: enoyl-CoA hydratase (Y11_01441); 3-hydroxyacyl-CoA dehydrogenase / enoyl-CoA hydratase / 3-hydroxybutyryl-CoA epimerase / enoyl-CoA isomerase: enoyl-CoA hydratase (Y11_34751).
N-Acetylornithine <=> N-Acetyl-L-glutamate 5-semialdehyde. N-Acetylornithine + 2-Oxoglutarate <=> N-Acetyl-L-glutamate 5-semialdehyde + L-Glutamate (R02283, EC 2.6.1.11). Catalysed by acetylornithine/N-succinyldiaminopimelate aminotransferase: acetylornithine (Y11_32531).
(S)-3-Hydroxybutanoyl-CoA <=> Crotonoyl-CoA. (S)-3-Hydroxybutanoyl-CoA <=> Crotonoyl-CoA + H2O (R03026, EC 4.2.1.17). Catalysed by 3-hydroxyacyl-CoA dehydrogenase / enoyl-CoA hydratase / 3-hydroxybutyryl-CoA epimerase: enoyl-CoA hydratase; 3-hydroxyacyl-CoA dehydrogenase / enoyl-CoA hydratase / 3-hydroxybutyryl-CoA epimerase / enoyl-CoA isomerase: enoyl-CoA hydratase.
5-Phosphoribosylamine <=> 5'-Phosphoribosylglycinamide. ATP + 5-Phosphoribosylamine + Glycine <=> ADP + Orthophosphate + 5'-Phosphoribosylglycinamide (R04144, EC 6.3.4.13). Catalysed by phosphoribosylamine---glycine ligase: Y11_35101.
5'-Phosphoribosylglycinamide <=> 5'-Phosphoribosyl-N-formylglycinamide. 10-Formyltetrahydrofolate + 5'-Phosphoribosylglycinamide <=> Tetrahydrofolate + 5'-Phosphoribosyl-N-formylglycinamide (R04325, EC 2.1.2.2). Catalysed by phosphoribosylglycinamide formyltransferase 1: Y11_43451.
5'-Phosphoribosyl-N-formylglycinamide <=> 2-(Formamido)-N1-(5'-phosphoribosyl)acetamidine. ATP + 5'-Phosphoribosyl-N-formylglycinamide + L-Glutamine + H2O <=> ADP + Orthophosphate + 2-(Formamido)-N1-(5'-phosphoribosyl)acetamidine + L-Glutamate (R04463, EC 6.3.5.3). Catalysed by phosphoribosylformylglycinamidine synthase: phosphoribosylformylglycinamid (Y11_42491).
2-(Formamido)-N1-(5'-phosphoribosyl)acetamidine <=> Aminoimidazole ribotide. ATP + 2-(Formamido)-N1-(5'-phosphoribosyl)acetamidine <=> ADP + Orthophosphate + Aminoimidazole ribotide (R04208, EC 6.3.3.1). Catalysed by phosphoribosylformylglycinamidine cyclo-ligase: Y11_43461.
Aminoimidazole ribotide <=> 5-Carboxyamino-1-(5-phospho-D-ribosyl)imidazole. ATP + Aminoimidazole ribotide + HCO3- <=> ADP + Orthophosphate + 5-Carboxyamino-1-(5-phospho-D-ribosyl)imidazole (R07404, EC 6.3.4.18). Catalysed by 5-(carboxyamino)imidazole ribonucleotide synthase: Y11_19711.
5-Carboxyamino-1-(5-phospho-D-ribosyl)imidazole <=> 1-(5-Phospho-D-ribosyl)-5-amino-4-imidazolecarboxylate (R07405, EC 5.4.99.18). Catalysed by 5-(carboxyamino)imidazole ribonucleotide mutase: Y11_19701.
1-(5-Phospho-D-ribosyl)-5-amino-4-imidazolecarboxylate <=> 1-(5'-Phosphoribosyl)-5-amino-4-(N-succinocarboxamide)-imidazole. ATP + 1-(5-Phospho-D-ribosyl)-5-amino-4-imidazolecarboxylate + L-Aspartate <=> ADP + Orthophosphate + 1-(5'-Phosphoribosyl)-5-amino-4-(N-succinocarboxamide)-imidazole (R04591, EC 6.3.2.6). Catalysed by phosphoribosylaminoimidazole-succinocarboxamide synthase: Y11_00091.
1-(5'-Phosphoribosyl)-5-amino-4-(N-succinocarboxamide)-imidazole <=> 1-(5'-Phosphoribosyl)-5-amino-4-imidazolecarboxamide. 1-(5'-Phosphoribosyl)-5-amino-4-(N-succinocarboxamide)-imidazole <=> Fumarate + 1-(5'-Phosphoribosyl)-5-amino-4-imidazolecarboxamide (R04559, EC 4.3.2.2). Catalysed by adenylosuccinate lyase: Y11_05631.
1-(5'-Phosphoribosyl)-5-amino-4-imidazolecarboxamide <=> 1-(5'-Phosphoribosyl)-5-formamido-4-imidazolecarboxamide. 10-Formyltetrahydrofolate + 1-(5'-Phosphoribosyl)-5-amino-4-imidazolecarboxamide <=> Tetrahydrofolate + 1-(5'-Phosphoribosyl)-5-formamido-4-imidazolecarboxamide (R04560, EC 2.1.2.3). Catalysed by phosphoribosylaminoimidazolecarboxamide formyltransferase / IMP cyclohydrolase: IMP.
5'-Phosphoribosylglycinamide <=> 5'-Phosphoribosyl-N-formylglycinamide. Formate + ATP + 5'-Phosphoribosylglycinamide <=> ADP + Orthophosphate + 5'-Phosphoribosyl-N-formylglycinamide (R06974, EC 6.3.1.21). Catalysed by phosphoribosylglycinamide formyltransferase 2: Y11_06391.
(2S,3S)-3-Hydroxy-2-methylbutanoyl-CoA <=> 2-Methylacetoacetyl-CoA. (2S,3S)-3-Hydroxy-2-methylbutanoyl-CoA + NAD+ <=> 2-Methylacetoacetyl-CoA + NADH + H+ (R04203, EC 1.1.1.35). Catalysed by 3-hydroxyacyl-CoA dehydrogenase / enoyl-CoA hydratase / 3-hydroxybutyryl-CoA epimerase: enoyl-CoA hydratase; 3-hydroxyacyl-CoA dehydrogenase / enoyl-CoA hydratase / 3-hydroxybutyryl-CoA epimerase / enoyl-CoA isomerase: enoyl-CoA hydratase.
(2S,3S)-3-Hydroxy-2-methylbutanoyl-CoA <=> 2-Methylbut-2-enoyl-CoA. (2S,3S)-3-Hydroxy-2-methylbutanoyl-CoA <=> 2-Methylbut-2-enoyl-CoA + H2O (R04204, EC 4.2.1.17). Catalysed by 3-hydroxyacyl-CoA dehydrogenase / enoyl-CoA hydratase / 3-hydroxybutyryl-CoA epimerase: enoyl-CoA hydratase; 3-hydroxyacyl-CoA dehydrogenase / enoyl-CoA hydratase / 3-hydroxybutyryl-CoA epimerase / enoyl-CoA isomerase: enoyl-CoA hydratase.
2-Octaprenyl-6-methoxy-1,4-benzoquinone <=> 2-Octaprenyl-3-methyl-6-methoxy-1,4-benzoquinone. 2-Octaprenyl-6-methoxy-1,4-benzoquinone + S-Adenosyl-L-methionine <=> 2-Octaprenyl-3-methyl-6-methoxy-1,4-benzoquinone + S-Adenosyl-L-homocysteine (R04990). Catalysed by demethylmenaquinone methyltransferase / 2-methoxy-6-polyprenyl-1,4-benzoquinol methylase: Y11_34631.
2-Octaprenyl-3-methyl-5-hydroxy-6-methoxy-1,4-benzoquinone <=> Ubiquinone-8. 2-Octaprenyl-3-methyl-5-hydroxy-6-methoxy-1,4-benzoquinone + S-Adenosyl-L-methionine <=> Ubiquinone-8 + S-Adenosyl-L-homocysteine (R05614, EC 2.1.1.64). Catalysed by 2-polyprenyl-6-hydroxyphenyl methylase / 3-demethylubiquinone-9 3-methyltransferase: Y11_02631.
Links Sinigrin and Sinigrin-6-phosphate. Sinigrin + Protein N(pi)-phospho-L-histidine <=> Sinigrin-6-phosphate + Protein histidine (R13791, EC 2.7.1.-). Catalysed by beta-glucoside PTS system EIICBA component: PTS (Y11_02891).
UDP-glucose <=> D-Glucose 1-phosphate. UTP + D-Glucose 1-phosphate <=> Diphosphate + UDP-glucose (R00289, EC 2.7.7.9). Catalysed by UTP--glucose-1-phosphate uridylyltransferase: Y11_16621, Y11_16631.
D-Fructose <=> D-Fructose 6-phosphate. ATP + D-Fructose <=> ADP + D-Fructose 6-phosphate (R00760, EC 2.7.1.4). Catalysed by fructokinase: Y11_21061, Y11_30891, Y11_37871.
Sucrose <=> D-Fructose. Sucrose + H2O <=> D-Fructose + D-Glucose (R00801, EC 3.2.1.20, 3.2.1.26). Catalysed by alpha-glucosidase: Y11_20981; beta-fructofuranosidase: Y11_05801, Y11_37841.
Enzyme N6-(dihydrolipoyl)lysine + NAD+ <=> Enzyme N6-(lipoyl)lysine + NADH + H+ (R07618, EC 1.8.1.4). Catalysed by dihydrolipoyl dehydrogenase: Y11_27971, Y11_39321.
Sinigrin-6-phosphate + H2O <=> Allyl isothiocyanate + Sulfate + D-Glucose 6-phosphate (R13792, EC 3.2.1.86). Catalysed by 6-phospho-beta-glucosidase: Y11_01241, Y11_01601, Y11_02901, Y11_30811, Y11_42031.

Other genes on the map:
Y11_31931: thiosulfate sulfurtransferase GlpE [K02439; EC 2.8.1.1]
Y11_05251: phosphate:acyl-ACP acyltransferase PlsX [K03621; EC 2.3.1.274]
Y11_23321: N-carbamoylputrescine amidase (3.5.1.53) [K12251; EC 3.5.1.53]
Y11_36851: 2-(all-trans-polyprenyl)phenol 6-hydroxylase (prephenate) accessory factor UbiT [K24843]

Modules complete in this genome:
Valine/isoleucine biosynthesis, pyruvate => valine / 2-oxobutanoate => isoleucine (M00019)
Cysteine biosynthesis, serine => cysteine (M00021)
Shikimate pathway, phosphoenolpyruvate + erythrose-4P => chorismate (M00022)
Tryptophan biosynthesis, chorismate => tryptophan (M00023)
Phenylalanine biosynthesis, chorismate => phenylpyruvate => phenylalanine (M00024)
Riboflavin biosynthesis, plants and bacteria, GTP => riboflavin/FMN/FAD (M00125)
Histidine biosynthesis, PRPP => histidine (M00026)
Glyoxylate cycle (M00012)
Menaquinone biosynthesis, chorismate (+ polyprenyl-PP) => menaquinol (M00116)
Ubiquinone biosynthesis, prokaryotes, chorismate (+ polyprenyl-PP) => ubiquinol (M00117)
Pantothenate biosynthesis, valine/L-aspartate => pantothenate (M00119)
Threonine biosynthesis, aspartate => homoserine => threonine (M00018)
Heme biosynthesis, plants and bacteria, glutamate => heme (M00121)
Leucine biosynthesis, 2-oxoisovalerate => 2-oxoisocaproate (M00432)
Siroheme biosynthesis, glutamyl-tRNA => siroheme (M00846)
dTDP-L-Rha biosynthesis, Glc-1P => dTDP-L-Rha (M00793)
Ubiquinone biosynthesis, O2-independent, prokaryotes, chorismate (+ polyprenyl-PP) => ubiquinol (M00989)
